One subsystem of 698955.3 (emmamglass/bacterialvaginosis_interactions), a genome-scale metabolic model of Gardnerella vaginalis 55152: 14 reactions and 9 genes.
The model file names no subsystems; reactions are grouped by the subsystem or pathway that their identifiers have in BiGG, VMH, KEGG or MetaCyc, so a group may be only a fragment of its pathway.
Identifiers like lpil:LIP_0154 are KEGG genes, often of other species, which seem to stand in for this genome's matching genes.

reaction | equation | compartment | EC | gene rule | PMID
5-Formyltetrahydrofolate Cyclo-Ligase | 5-Formyltetrahydrofolate + ATP → 5-10-Methenyltetrahydrofolate + ADP + Phosphate | cytosol | 6.3.3.2 | lpil:LIP_0154 | -
N2-Formyl-N1-(5-phospho-D-ribosyl)glycinamide formyltransferase | N-Formyl-GAR + 2 H+ + Tetrahydrofolate ⇌ H2O + 5-10-Methenyltetrahydrofolate + GAR | cytosol | 2.1.2.2 | gvg:HMPREF0421_20872 | -
Methenyltetrahydrofolate Cyclohydrolase | H+ + 10-Formyltetrahydrofolate ⇌ H2O + 5-10-Methenyltetrahydrofolate | cytosol | 3.5.4.9 | gvg:HMPREF0421_20985 | -
Methylenetetrahydrofolate Dehydrogenase (Nadp+) | NADPH + 5-10-Methenyltetrahydrofolate ⇌ 5-10-Methylenetetrahydrofolate + NADP | cytosol | 1.5.1.5 | gvg:HMPREF0421_20985 | -
5-Methyltetrahydrofolate:Nad+ Oxidoreductase | NADH + H+ + 5-10-Methylenetetrahydrofolate ⇌ NAD + 5-Methyltetrahydrofolate | cytosol | 1.5.1.20 | gvh:HMPREF9231_0818 | -
5,10-methylenetetrahydrofolate reductase (FADH)-(NADP) | NADPH + H+ + 5-10-Methylenetetrahydrofolate ⇌ NADP + 5-Methyltetrahydrofolate | cytosol | 1.5.1.20 | gvh:HMPREF9231_0818 | -
5,6,7,8-Tetrahydrofolate:Nadp+ Oxidoreductase | Folate + 2 NADPH + 2 H+ ⇌ Tetrahydrofolate + 2 NADP | cytosol | 1.5.1.3 | gvg:HMPREF0421_20548 | -
5,6,7,8-tetrahydrofolate:NADP+ oxidoreductase | NADP + Tetrahydrofolate ⇌ NADPH + H+ + Dihydrofolate | cytosol | 1.5.1.3 | gvg:HMPREF0421_20548 | -
Dihydrofolate:NAD+ oxidoreductase | Dihydrofolate + NAD ⇌ NADH + H+ + Folate | cytosol | 1.5.1.3 | gvg:HMPREF0421_20548 | -
5,6,7,8-Tetrahydrofolate:NAD+ oxidoreductase | 2 NAD + Tetrahydrofolate ⇌ 2 NADH + 2 H+ + Folate | cytosol | 1.5.1.3 | gvg:HMPREF0421_20548 | -
Dihydrofolate:NADP+ oxidoreductase | NADP + Dihydrofolate ⇌ NADPH + H+ + Folate | cytosol | 1.5.1.3 | gvg:HMPREF0421_20548 | -
5,6,7,8-Tetrahydrofolate:NAD+ oxidoreductase | NADH + H+ + Dihydrofolate ⇌ NAD + Tetrahydrofolate | cytosol | 1.5.1.3 | gvg:HMPREF0421_20548 | -
10-Formyltetrahydrofolate:L-methionyl-tRNA N-formyltransferase | L-Methionyl-tRNA + 10-Formyltetrahydrofolate ⇌ N-Formylmethionyl-tRNA + H+ + Tetrahydrofolate | cytosol | 2.1.2.9 | thep:DYI95_004580 or gvh:HMPREF9231_0777 or tmr:Tmar_0918 | -
Formate--Tetrahydrofolate Ligase | ATP + Formate + Tetrahydrofolate ⇌ ADP + Phosphate + 10-Formyltetrahydrofolate | cytosol | 6.3.4.3 | gvg:HMPREF0421_20275 | -

Genes: gvg:HMPREF0421_20548, lpil:LIP_0154, gvg:HMPREF0421_20872, thep:DYI95_004580, gvh:HMPREF9231_0777, tmr:Tmar_0918, gvg:HMPREF0421_20985, gvh:HMPREF9231_0818, gvg:HMPREF0421_20275

Subsystem: One carbon pool by folate